One subsystem of AGORA2 Escherichia coli DEC8C, a genome-scale metabolic model of Escherichia coli DEC8C, version 2.01: 5 reactions and 3 genes.

1. GD1b synthase
   CMP-N-acetyl-beta-neuraminate(2-) + ganglioside GM1 <-> CMP + GD1b + H+  (cytosol)
   Genes: WP_000347235.1 or ECDEC8C_RS03040

2. GD2 synthase
   N-Acetyl-D-galactosaminyl-1,4-beta-N-acetylneuraminyl-2,3-alpha-D- galactosyl-1,4-beta-D-glucosylceramide + CMP-N-acetyl-beta-neuraminate(2-) <-> CMP + GD2 + H+  (cytosol)
   Genes: WP_000347235.1 or ECDEC8C_RS03040

3. GQ1 synthase
   CMP-N-acetyl-beta-neuraminate(2-) + GT1a <-> CMP + GQ1 + H+  (cytosol)
   Genes: ECDEC8C_RS03040 or WP_000347235.1

4. GT1b synthase
   CMP-N-acetyl-beta-neuraminate(2-) + N-acetylneuraminosyl-D-galactosyl-N-acetyl-D-galactosaminyl-(N-acetylneuraminosyl)-D-galactosyl-D-glucosylceramide dianion <-> CMP + GT1b + H+  (cytosol)
   Genes: WP_000347235.1 or ECDEC8C_RS03040

5. Sialidase, Cytosol (Neu2)
   GT1b + H2O -> N-acetylneuraminate + GD1b  (cytosol)
   Genes: WP_000871517.1
   MetaNetX MNXR85310

Genes: WP_000347235.1, ECDEC8C_RS03040, WP_000871517.1

Subsystem: O-glycan degradation